Exchange and demand reactions in Haemophilus influenzae PittEE
Subsystem of 374930.9 (emmamglass/PATHGENN), a genome-scale metabolic model of Haemophilus influenzae PittEE. It holds 46 reactions.

Boundary reactions, extracellular, both ways: Mn2+; Co2+; K+; Folate; Nicotinamide; Na+; Pyridoxol; L-Glutamate; PAN; H2O; L-Arginine; L-Lysine; L-Tryptophan; Mg; Cl-; BIOT; L-Isoleucine; L-Proline; L-Leucine; L-Tyrosine; Riboflavin; L-Valine; L-Methionine; Ca2+; L-Cysteine; Phosphate; Cytosine; Thyminose; Fe2+; L-Threonine; L-Alanine; L-Asparagine; L-Aspartate; L-Glutamine; Glycine; L-Histidine; L-Phenylalanine; L-Serine; D-Glucose; HYXN.
Boundary reactions, cytosol, both ways: Tetrathionate; Sulfite; Oxaloacetate; Sulfate; NH4OH.
Boundary reactions, cytosol, leaves the system: Biomass.